Pyruvate metabolism in Chlamydomonas reinhardtii
Subsystem of Chlamydomonas_reinhardtii_CC4414_GSMM (pramotec/GSMN_chlamy), a genome-scale metabolic model of Chlamydomonas reinhardtii. It holds 45 reactions and 83 genes.

reaction | equation | compartment | EC | gene rule | PMID
ACALD: Acetaldehyde dehydrogenase (acetylating) | Acetaldehyde + CoA + NAD+ => Acetyl-CoA + H+ + NADH | cytosol | 1.2.1.10 | g10968.t1 or g15867.t1 or g7625.t1 | -
ACACT: Acetyl-CoA C-acetyltransferase | 2 Acetyl-CoA => Acetoacetyl-CoA + CoA | cytosol | 2.3.1.9 | g4469.t1 or g6811.t1 | -
ACDHi: acetaldehyde-CoA dehydrogenase | Acetyl-CoA + 2 H+ + 2 NADH => CoA + Ethanol + 2 NAD+ | cytosol | - | g10968.t1 or g7625.t1 or g15867.t1 | -
ACALDh: Acetaldehyde dehydrogenase (acetylating), chloroplast | Acetaldehyde + CoA + NAD+ => Acetyl-CoA + H+ + NADH | chloroplast | 1.2.1.10 | g10968.t1 or g15867.t1 or g7625.t1 | -
ACCOAhi: Acetyl-CoA carboxylase | Acetyl-CoA + ATP + Bicarbonate => ADP + Malonyl-CoA + Phosphate | chloroplast | 6.4.1.2 | g454.t1 and (g1595.t1 or g2086.t1 or (g1232.t1 or g13746.t1 or g14146.t1 or g14209.t1 or g8209.t1)) | -
IPPSh: 2-isopropylmalate synthase, chloroplast | 3-Methyl-2-oxobutanoate + Acetyl-CoA + H2O => 3-Carboxy-3-hydroxy-4-methylpentanoate + CoA + H+ | chloroplast | 2.3.3.13 | g14847.t1 or g17093.t1 | -
PTArh: phosphotransacetylase | Acetyl-CoA + Phosphate <=> Acetyl phosphate + CoA | chloroplast | 2.3.1.8 | g12032.t1 or g14140.t1 or g15331.t1 or g15926.t1 or g17018.t1 | -
ACKrh: acetate kinase, chloroplast | Acetate + ATP <=> Acetyl phosphate + ADP | chloroplast | 2.7.2.1, 2.7.2.15 | g14099.t1 or g16839.t1 or g2255.t1 | -
APhi: Acylphosphatase | Acetyl phosphate + H2O => Acetate + H+ + Phosphate | chloroplast | 3.6.1.7 | - | -
ALCDH_nadp_hi: alcohol dehydrogenase (ethanol, NADP), chloroplast | Acetaldehyde + H+ + NADPH => Ethanol + NADP+ | chloroplast | 1.1.1.1, 1.1.1.184, 1.1.1.2, 1.1.1.21, 1.1.1.71 | g13563.t1 or g13832.t1 or g3515.t1 or g6417.t1 | -
ALCDH_nadp_i: alcohol dehydrogenase (ethanol, NADP) | Acetaldehyde + H+ + NADPH => Ethanol + NADP+ | cytosol | 1.1.1.1, 1.1.1.184, 1.1.1.2, 1.1.1.21, 1.1.1.71 | g13563.t1 or g13832.t1 or g3515.t1 or g6417.t1 | -
ALCDHi: alcohol dehydrogenase (ethanol: NAD) | Acetaldehyde + H+ + NADH => Ethanol + NAD+ | cytosol | 1.1.1.1, 1.1.1.71 | g10968.t1 or g15867.t1 or g7625.t1 | -
ALDDH: aldehyde dehydrogenase (acetaldehyde, NAD) | Acetaldehyde + H2O + NAD+ => Acetate + 2 H+ + NADH | cytosol | 1.2.1.3, 1.2.1.5 | g16173.t1 or g4452.t1 or g4909.t1 | -
ASPAT: aspartate aminotransferase | 2-Oxoglutarate + L-Aspartate <=> L-Glutamate + Oxaloacetate | cytosol | 2.6.1.1 | g17271.t1 or g3105.t1 or g5152.t1 or g7213.t1 or g4849.t1 or g7449.t1 | -
GLYOXm: Hydroxyacylglutathione hydrolase | H2O + (R)-S-Lactoylglutathione => Reduced glutathione + H+ + D-Lactate | mitochondria | 3.1.2.6 | g10403.t1 or g6287.t1 or g15866.t1 or g6290.t1 | -
D_LACDHm: D-lactate dehydrogenase (cytochrome) | 2 Ferricytochrome c + D-Lactate => 2 Ferrocytochrome c + 2 H+ + Pyruvate | mitochondria | - | (g16505.t1 or (g17010.t1 or g17077.t1)) and (g771.t1 or g13738.t1) | -
LDHm: D-lactate dehydrogenase | D-Lactate + NAD+ <=> H+ + NADH + Pyruvate | mitochondria | 1.1.1.28 | g2720.t1 | -
LLDHm: L-lactate dehydrogenase, mitochondria | L-Lactate + NAD+ <=> H+ + NADH + Pyruvate | mitochondria | 1.1.1.27 | - | -
PFLACTm: Formate C-acetyltransferase, mitochondrial | CoA + Pyruvate => Acetyl-CoA + Formate | mitochondria | 2.3.1.54 | g326.t1 | -
ACDHmi: acetaldehyde-CoA dehydrogenase, mitochondrial | Acetyl-CoA + 2 H+ + 2 NADH => CoA + Ethanol + 2 NAD+ | mitochondria | - | g10968.t1 or g7625.t1 or g15867.t1 | -
PTArm: phosphotransacetylase, mitochondrial | Acetyl-CoA + Phosphate <=> Acetyl phosphate + CoA | mitochondria | 2.3.1.8 | g12032.t1 or g14140.t1 or g15331.t1 or g15926.t1 or g17018.t1 | -
ACKrm: acetate kinase, mitochondrial | Acetate + ATP <=> Acetyl phosphate + ADP | mitochondria | 2.7.2.1, 2.7.2.15 | g14099.t1 or g16839.t1 or g2255.t1 | -
PYRDC: pyruvate carboxy-lyase (acetaldehyde-forming) | H+ + Pyruvate => Acetaldehyde + CO2 | mitochondria | 4.1.1.1 | g2565.t1 | -
ALCDHmi: alcohol dehydrogenase (ethanol: NAD), mitochondrial | Acetaldehyde + H+ + NADH => Ethanol + NAD+ | mitochondria | 1.1.1.1, 1.1.1.71 | g10968.t1 or g15867.t1 or g7625.t1 | -
ALDDHm: aldehyde dehydrogenase (acetaldehyde, NAD), mitochondrial | Acetaldehyde + H2O + NAD+ => Acetate + 2 H+ + NADH | mitochondria | 1.2.1.3, 1.2.1.5 | g16173.t1 or g4452.t1 or g4909.t1 | -
HYDA: (FeFe)-hydrogenase, cytoplasm | 2 Reduced ferredoxin <=> 2 Oxidized ferredoxin + H2 + 2 H+ | cytosol | 1.12.7.2, 1.12.99.- | g12031.t1 or g5716.t1 | -
HYDAm: (FeFe)-hydrogenase, mitochondria | 2 Reduced ferredoxin <=> 2 Oxidized ferredoxin + H2 + 2 H+ | mitochondria | 1.12.7.2, 1.12.99.- | (g12031.t1 or g5716.t1) and g12561.t1 | -
LALDD1: (R)-Lactaldehyde:NAD+ oxidoreductase (glutathione-formylating) | Reduced glutathione + (R)-Lactaldehyde + NAD+ => H+ + (R)-S-Lactoylglutathione + NADH | cytosol | - | g16315.t1 or g15064.t1 or g9573.t1 | -
LALDD2: (R)-Lactaldehyde:NAD+ oxidoreductase | (R)-Lactaldehyde + NAD+ <=> H+ + Methylglyoxal + NADH | cytosol | 1.1.1.78, 1.1.1.79 | g5885.t1 | -
LGTHL: Lactoylglutathione lyase | Reduced glutathione + Methylglyoxal => (R)-S-Lactoylglutathione | cytosol | 4.4.1.5 | g5878.t1 or g3751.t1 or g6029.t1 | -
LLDH_ferr_m: L-lactate dehydrogenase (cytochrome) | 2 Ferricytochrome c + L-Lactate => 2 Ferrocytochrome c + 2 H+ + Pyruvate | mitochondria | - | (g4833.t1 or g4833.t1) and (g771.t1 or g13738.t1) | -
LLDH_ferr_x: L-Lactate dehydrogenase (ferricytochrome) | 2 Ferricytochrome c + L-Lactate => 2 Ferrocytochrome c + 2 H+ + Pyruvate | glyoxysome | - | g4833.t1 | -
LLDHh: L-lactate dehydrogenase | L-Lactate + NAD+ <=> H+ + NADH + Pyruvate | chloroplast | 1.1.1.27 | - | -
PFLh: pyruvate formate lyase | CoA + Pyruvate => Acetyl-CoA + Formate | chloroplast | 2.3.1.54 | g326.t1 | -
PYRShi: pyruvate synthase | CoA + 2 Oxidized ferredoxin + 3 H+ + Pyruvate => Acetyl-CoA + CO2 + 2 Reduced ferredoxin | chloroplast | 1.2.7.1, 1.2.7.11 | (g13324.t1 or g9217.t1) and (g832.t1 or g1357.t1 or g6355.t1 or g10393.t1 or g6176.t1 or g3664.t1) | -
HYDAh: (FeFe)-hydrogenase, chloroplast | 2 Reduced ferredoxin <=> 2 Oxidized ferredoxin + H2 + 2 H+ | chloroplast | 1.12.7.2, 1.12.99.- | (g12031.t1 or g5716.t1) and (g832.t1 or g1357.t1 or g6355.t1 or g10393.t1 or g6176.t1 or g3664.t1) | -
PDH: Pyruvate dehydrogenase | coa + nad + pyr => accoa + co2 + nadh | cytosol | 1.2.1.51, 1.2.4.1, 1.8.1.4, 2.3.1.12 | g17996.t1 or g2879.t1 or g895.t1 or g9292.t1 or (g17996.t1 and g3971.t1) or (g4105.t1 and g4595.t1) | -
ACACT1r: Acetyl-CoA C-acetyltransferase | 2 accoa <=> aacoa + coa | cytosol | 2.3.1.9 | g19590.t1 or g4469.t1 | -
PFL: Pyruvate formate lyase | coa + pyr => accoa + for | cytosol | 2.3.1.54 | g13067.t1 or g15910.t1 or g326.t1 or (g13067.t1 and g326.t1) | -
PPS: Phosphoenolpyruvate synthase | atp + h2o + pyr => amp + 2 h + pep + pi | cytosol | 2.7.9.2 | g10847.t1 or g5608.t1 | -
ALCD2ir: Alcohol dehydrogenase  reverse rxn  acetaldehyde   ethanol | acald + h + nadh <=> etoh + nad | cytosol | 1.1.1.1, 1.1.1.71 | g16315.t1 or g63.t1 | -
ALCD2x: Alcohol dehydrogenase (ethanol) | etoh + nad <=> acald + h + nadh | cytosol | 1.1.1.1, 1.1.1.71 | g10968.t1 or g16315.t1 or g19724.t1 | -
ALCD2y: Alcohol dehydrogenase (ethanol, NADP) | etoh + nadp <=> acald + h + nadph | cytosol | 1.1.1.1, 1.1.1.184, 1.1.1.2, 1.1.1.21, 1.1.1.71 | g13563.t1 or g63.t1 or g9573.t1 | -
ALDD2x: Aldehyde dehydrogenase (acetaldehyde, NAD) | acald + h2o + nad => ac + 2 h + nadh | cytosol | 1.2.1.3, 1.2.1.5 | g4452.t1 | -
ALDD2y: Aldehyde dehydrogenase (acetaldehyde, NADP) | acald + h2o + nadp => ac + 2 h + nadph | cytosol | 1.2.1.-, 1.2.1.4, 1.2.1.5 | g13488.t1 or g1913.t1 | -